Fatty Acid Metabolism in an organism or community that the file does not name
Subsystem of SRR9275428.asm1 (Gibbons-Lab/2021_microbiome_course_data), a genome-scale metabolic model of an organism or community that the file does not name. It holds 65 reactions and 12 genes.
The model file names no subsystems; reactions are grouped by the subsystem or pathway that their identifiers have in BiGG, VMH, KEGG or MetaCyc, so a group may be only a fragment of its pathway.

reaction | equation | compartment | EC | gene rule | PMID
3 hydroxyacyl CoA dehydratase  3 hydroxyheptanoyl CoA | H2O + Hep 2 enoyl CoA ⇌ 3 Hydroxyheptanoyl CoA | cytosol | - | k141_13_70 | -
3 hydroxyacyl CoA dehydrogenase   3 oxoheptaryl CoA | 3 Hydroxyheptanoyl CoA + NAD+ → 3 oxoheptanoyl CoA + H+ + NADH | cytosol | - | k141_13_70 | -
3 hydroxyacyl CoA dehydratase  3 hydroxynonanoyl CoA | H2O + Nona 2 enoyl CoA ⇌ 3 Hydroxynonanoyl CoA | cytosol | - | k141_13_70 | -
3 hydroxyacyl CoA dehydrogenase  3 oxononaryl CoA | 3 Hydroxynonanoyl CoA + NAD+ → 3 Oxononanoyl CoA + H+ + NADH | cytosol | - | k141_13_70 | -
3 hydroxyacyl CoA dehydratase  3 hydroxyphenyldecanoyl CoA | H2O + Phenyl deca 2 enoyl CoA ⇌ 3 Hydroxyphenyldecanoyl CoA | cytosol | - | k141_13_70 | -
3 hydroxyacyl CoA dehydrogenase  3 oxophenydecanoyl CoA | 3 Hydroxyphenyldecanoyl CoA + NAD+ → 3 Oxophenyldecanoyl CoA + H+ + NADH | cytosol | - | k141_13_70 | -
3 hydroxyacyl CoA dehydratase  3 hydroxyphenylnonanoyl CoA | H2O + Phenyl nona 2 enoyl CoA ⇌ 3 Hydroxyphenylnonanoyl CoA | cytosol | - | k141_13_70 | -
3 hydroxyacyl CoA dehydrogenase  3 oxophenynonanoyl CoA | 3 Hydroxyphenylnonanoyl CoA + NAD+ → 3 Oxophenylnonanoyl CoA + H+ + NADH | cytosol | - | k141_13_70 | -
3 hydroxyacyl CoA dehydratase  3 hydroxyphenyloctanoyl CoA | H2O + Phenyl octa 2 enoyl CoA ⇌ 3 Hydroxyphenyloctanoyl CoA | cytosol | - | k141_13_70 | -
3 hydroxyacyl CoA dehydrogenase  3 oxophenyoctanoyl CoA | 3 Hydroxyphenyloctanoyl CoA + NAD+ → 3 Oxophenyloctanoyl CoA + H+ + NADH | cytosol | - | k141_13_70 | -
3 hydroxyacyl CoA dehydratase  3 hydroxyphenylheptanoyl CoA | H2O + Phenyl hepta 2 enoyl CoA ⇌ 3 Hydroxyphenylheptanoyl CoA | cytosol | - | k141_13_70 | -
3 hydroxyacyl CoA dehydrogenase  3 oxophenyheptanoyl CoA | 3 Hydroxyphenylheptanoyl CoA + NAD+ → 3 Oxophenylheptanoyl CoA + H+ + NADH | cytosol | - | k141_13_70 | -
3 hydroxyacyl CoA dehydratase  3 hydroxyphenylhexanoyl CoA | H2O + Phenyl hexa 2 enoyl CoA ⇌ 3 Hydroxyphenylhexanoyl CoA | cytosol | - | k141_13_70 | -
3 hydroxyacyl CoA dehydrogenase  3 oxophenyhexanoyl CoA | 3 Hydroxyphenylhexanoyl CoA + NAD+ → 3 Oxophenylhexanoyl CoA + H+ + NADH | cytosol | - | k141_13_70 | -
3 hydroxyacyl CoA dehydratase  3 hydroxyphenylpentanoyl CoA | H2O + Phenyl pent 2 enoyl CoA ⇌ 3 Hydroxyphenylpentanoyl CoA | cytosol | - | k141_13_70 | -
3 hydroxyacyl CoA dehydrogenase  3 oxophenypentanoyl CoA | 3 Hydroxyphenylpentanoyl CoA + NAD+ → 3 Oxophenylpentanoyl CoA + H+ + NADH | cytosol | - | k141_13_70 | -
3 hydroxyacyl CoA dehydratase  3 hydroxyphenylbutyryl CoA | H2O + 4 Phenyl but 2 enoyl CoA ⇌ 3 Hydroxyphenylbutanoyl CoA | cytosol | - | k141_13_70 | -
3 hydroxyacyl CoA dehydrogenase  3 oxophenybutyryl CoA | 3 Hydroxyphenylbutanoyl CoA + NAD+ → 3 Oxophenylbutanoyl CoA + H+ + NADH | cytosol | - | k141_13_70 | -
3 hydroxyacyl CoA dehydratase  3 hydroxy 6 acetylthiohexanoyl CoA | 6 acetylthiohex 2 enoyl CoA + H2O ⇌ 3 Hydroxy 6 acetylthiohexanoyl CoA | cytosol | - | k141_13_70 | -
3 hydroxyacyl CoA dehydrogenase  3 oxo 6acetylthiohexanoyl CoA | 3 Hydroxy 6 acetylthiohexanoyl CoA + NAD+ → 3 Oxo 6 acetylthiohexanoyl CoA + H+ + NADH | cytosol | - | k141_13_70 | -
3 hydroxyacyl CoA dehydratase  3 hydroxy  7Z  tetradecenyl CoA | S 3 hydroxy 7Z tetradecenyl CoA ⇌ H2O + Trans cis tetradeca 2 7 dienoyl CoA | cytosol | - | k141_13_70 | -
Acyl CoA dehydrogenase  cis tetradec 7 enoyl CoA | FAD + Tetradecenoyl-CoA (n-C14:1CoA) ⇌ FADH2 + Trans cis tetradeca 2 7 dienoyl CoA | cytosol | - | - | -
3 hydroxyacyl CoA dehydratase  3 hydroxy  5Z  dodedecenyl CoA | S 3 hydroxy 5Z dodedecenyl CoA ⇌ Trans cis dodedeca 2 5 dienoyl CoA + H2O | cytosol | - | k141_13_70 | -
Acyl CoA dehydrogenase  cis dodedec 5 enoyl CoA  C121d5 | Cis dodedec 5 enoyl CoA + FAD + H+ ⇌ Trans cis dodedeca 2 5 dienoyl CoA + FADH2 | cytosol | - | - | -
3 hydroxyacyl CoA dehydratase  3 hydroxy  5Z  tetradecenyl CoA | 3-hydroxy-(5Z)-dodecenoyl-CoA ⇌ H2O + Trans cis tetradeca 2 5 dienoyl CoA | cytosol | - | k141_13_70 | -
3 hydroxyacyl CoA dehydratase  3 hydroxy  5Z 8Z  tetradec dienyl CoA | S 3 hydroxy 5Z 8Z tetradecedienyl CoA ⇌ H2O + Trans cis cis tetradec 2 5 8 trienoyl CoA | cytosol | - | k141_13_70 | -
3 hydroxyacyl CoA dehydratase  3 hydroxy  6Z  dodedecenyl CoA | S 3 hydroxy 6Z dodedecenyl CoA ⇌ Trans cis dodedec 2 6 dienoyl CoA + H2O | cytosol | - | k141_13_70 | -
3 hydroxyacyl CoA dehydratase  3 hydroxy  4Z  decenyl CoA | 3 Hydroxy 4Z decenoyl CoA ⇌ 2 trans 4 cis decadienoyl CoA + H2O | cytosol | - | k141_13_70 | -
2 4 dienoyl CoA reductase | 2 trans 4 cis decadienoyl CoA + H+ + NADPH → Trans-Dec-2-enoyl-CoA + NADP+ | cytosol | - | k141_4_12 | -
Acyl CoA dehydrogenase  4 cis decenoyl CoA | 4 cis decenoyl CoA + FAD + 2 H+ ⇌ 2 trans 4 cis decadienoyl CoA + FADH2 | cytosol | - | - | -
Linoleoyl-CoA hydrolase (18:2(9Z,12Z)) | H2O + Linoleic coenzyme A → CoA + H+ + Linoleic acid (all cis C18:2) n-6 | cytosol | 3.1.2.2 | k141_49_40 | -
Fatty acid  CoA ligase  tetradecenoate | ATP + CoA + Tetradecenoate (n-C14:1) → AMP + Diphosphate + Tetradecenoyl-CoA (n-C14:1CoA) | cytosol | 6.2.1.3 | k141_1_68 or k141_23_42 or k141_24_50 or k141_47_35 or k141_60_77 | -
3 hydroxyacyl CoA dehydrogenase  3 oxo  7Z  tetradecenyl CoA | S 3 hydroxy 7Z tetradecenyl CoA + NAD+ → 3 oxo 7Z tetradecenyl CoA + H+ + NADH | cytosol | - | k141_13_70 | -
Acetyl CoA C acyltransferase  cis dodedec 5 enoyl CoA  C121d5 | 3 oxo 7Z tetradecenyl CoA + CoA → Acetyl-CoA + Cis dodedec 5 enoyl CoA | cytosol | - | - | -
Fatty acid synthase  n C80   lumped reaction | Acetyl-CoA + 8 H+ + 3 Malonyl CoA + 6 NADPH → 3 CO2 + 4 CoA + 2 H2O + 6 NADP+ + Octanoate (n-C8:0) | cytosol | 2.3.1.85 | k141_16_6 or (k141_16_6 and k141_20_43) | -
Fatty acid synthase  n C100 | 3 H+ + Malonyl CoA + 2 NADPH + Octanoate (n-C8:0) → CO2 + CoA + Decanoate (n-C10:0) + H2O + 2 NADP+ | cytosol | 2.3.1.85 | k141_16_6 or (k141_16_6 and k141_20_43) | -
Fatty acid synthase  n C120 | Decanoate (n-C10:0) + 3 H+ + Malonyl CoA + 2 NADPH → CO2 + CoA + Dodecanoate (n-C12:0) + H2O + 2 NADP+ | cytosol | 2.3.1.85 | k141_16_6 or (k141_16_6 and k141_20_43) | -
Fatty acid synthase  n C140 | Dodecanoate (n-C12:0) + 3 H+ + Malonyl CoA + 2 NADPH → CO2 + CoA + H2O + 2 NADP+ + Tetradecanoate (n-C14:0) | cytosol | 2.3.1.85 | k141_16_6 or (k141_16_6 and k141_20_43) | -
Fatty acid oxidation (tetradecanoate) | ATP + 7 CoA + 6 FAD + 6 H2O + 6 NAD+ + Tetradecanoate (n-C14:0) → 7 Acetyl-CoA + AMP + 6 FADH2 + 6 H+ + 6 NADH + Diphosphate | cytosol | - | k141_13_70 | -
Fatty acid synthase  n C160 | 3 H+ + Malonyl CoA + 2 NADPH + Tetradecanoate (n-C14:0) → CO2 + CoA + H2O + Hexadecanoate (n-C16:0) + 2 NADP+ | cytosol | 2.3.1.85 | k141_16_6 or (k141_16_6 and k141_20_43) | -
Fatty acid oxidation (n-C16:0) | ATP + 8 CoA + 7 FAD + 7 H2O + Hexadecanoate (n-C16:0) + 7 NAD+ → 8 Acetyl-CoA + AMP + 7 FADH2 + 7 H+ + 7 NADH + Diphosphate | cytosol | - | k141_13_70 | -
Fatty acid synthase  n C180 | 3 H+ + Hexadecanoate (n-C16:0) + Malonyl CoA + 2 NADPH → CO2 + CoA + H2O + 2 NADP+ + Octadecanoate (n-C18:0) | cytosol | 2.3.1.85 | k141_16_6 or (k141_16_6 and k141_20_43) | -
Fatty acid oxidation (octadecanoate) | ATP + 9 CoA + 8 FAD + 8 H2O + 8 NAD+ + Octadecanoate (n-C18:0) → 9 Acetyl-CoA + AMP + 8 FADH2 + 8 H+ + 8 NADH + Diphosphate | cytosol | - | k141_13_70 | -
Fatty acid synthase  n C181 | 4 H+ + Hexadecanoate (n-C16:0) + Malonyl CoA + 3 NADPH + O2 → CO2 + CoA + 3 H2O + 3 NADP+ + Octadecenoate (n-C18:1) | cytosol | - | k141_16_6 and k141_20_43 | -
FAO10 | ATP + 9 CoA + 7 FAD + 8 H2O + 8 NAD+ + Octadecenoate (n-C18:1) → 9 Acetyl-CoA + AMP + 7 FADH2 + 8 H+ + 8 NADH + Diphosphate | cytosol | - | k141_13_70 | -
Fatty acid synthase  n C161 | 4 H+ + Malonyl CoA + 3 NADPH + O2 + Tetradecanoate (n-C14:0) → CO2 + CoA + 3 H2O + Hexadecenoate (n-C16:1) + 3 NADP+ | cytosol | - | k141_16_6 and k141_20_43 | -
FAO11 | ATP + 8 CoA + 6 FAD + 7 H2O + Hexadecenoate (n-C16:1) + 7 NAD+ → 8 Acetyl-CoA + AMP + 6 FADH2 + 7 H+ + 7 NADH + Diphosphate | cytosol | - | k141_13_70 | -
Long-Chain-Fatty-Acid Coenzyme A Ligase | ATP + CoA + Dodecanoate (n-C12:0) → AMP + Dodecanoyl-CoA (n-C12:0CoA) + Diphosphate | cytosol | - | k141_1_68 or k141_23_42 or k141_24_50 or k141_47_35 or k141_60_77 | -
3 hydroxyacyl CoA dehydrogenase  3 oxo  5Z  dodedecenyl CoA | S 3 hydroxy 5Z dodedecenyl CoA + NAD+ → 3 oxo 5Z dodedecenyl CoA + H+ + NADH | cytosol | - | k141_13_70 | -
Acetyl CoA C acyltransferase  cis dec 3 enoyl CoA  C101d3 | 3 oxo 5Z dodedecenyl CoA + CoA → Acetyl-CoA + 1-decanoyl-CoA | cytosol | - | - | -
Decenyl coa cis trans isomerization  cis dec 3 enoyl CoA | 1-decanoyl-CoA → Trans-Dec-2-enoyl-CoA + H+ | cytosol | - | k141_13_70 | -
3 hydroxyacyl CoA dehydrogenase  3 oxo  5Z  tetradecenyl CoA | 3-hydroxy-(5Z)-dodecenoyl-CoA + NAD+ → 3 oxo 5Z tetradecenyl CoA + H+ + NADH | cytosol | - | k141_13_70 | -
3 hydroxyacyl CoA dehydrogenase  3 oxo  5Z 8Z  tetradec dienyl CoA | S 3 hydroxy 5Z 8Z tetradecedienyl CoA + NAD+ → 3 oxo 5Z 8Z tetradec dienyl CoA + H+ + NADH | cytosol | - | k141_13_70 | -
Acetyl CoA C acyltransferase  cis cis dodedec 3 6 dienoyl CoA | 3 oxo 5Z 8Z tetradec dienyl CoA + CoA → Acetyl-CoA + Cis cis dodedec 3 6 dienoyl CoA | cytosol | - | - | -
Cis trans isomerization  cis trans isomerization  3Z 6Z dodec dienoyl CoA | Cis cis dodedec 3 6 dienoyl CoA → Trans cis dodedec 2 6 dienoyl CoA | cytosol | - | k141_13_70 | -
3 hydroxyacyl CoA dehydrogenase  3 oxo  6Z  dodedecenyl CoA | S 3 hydroxy 6Z dodedecenyl CoA + NAD+ → 3 oxo 6Z dodedecenyl CoA + H+ + NADH | cytosol | - | k141_13_70 | -
Acetyl CoA C acyltransferase  4 cis decenoyl CoA | 3 oxo 6Z dodedecenyl CoA + CoA → Acetyl-CoA + 4 cis decenoyl CoA | cytosol | - | - | -
3 hydroxyacyl CoA dehydrogenase  3 oxo  4Z  decenyl CoA | 3 Hydroxy 4Z decenoyl CoA + NAD+ → 3 oxo 4Z decenoyl CoA + H+ + NADH | cytosol | - | k141_13_70 | -
Palmitoyl Coenzyme A Hydrolase | H2O + Vaccenyl coenzyme A → CoA + H+ + Vaccenic acid | cytosol | - | k141_49_40 | -
Malonyl-CoA Decarboxylase cytoplasmic | H+ + Malonyl CoA → Acetyl-CoA + CO2 | cytosol | 4.1.1.9 | k141_16_7 and k141_16_8 | -
PLCD | H2O + Phosphatidyl 1D myo inositol → 1,2-Diacyl-sn-glycerol (dihexadecanoyl, n-C16:0) + H+ + 1D-myo-Inositol 1-phosphate | cytosol | - | - | -
Fatty acid CoA thioesterase  pentanoate | H2O + Pentanoyl-CoA → CoA + H+ + Pentanoate | cytosol | - | k141_49_40 | -
Fatty acid  CoA ligase  pentanoate | ATP + CoA + Pentanoate → AMP + Diphosphate + Pentanoyl-CoA | cytosol | - | - | -
Fatty acid CoA thioesterase  heptanoate | H2O + Heptanoyl-COA → CoA + H+ + Heptanoate | cytosol | - | k141_49_40 | -
Acyl-CoA synthetase (7:0) | ATP + CoA + Heptanoate → AMP + Heptanoyl-COA + Diphosphate | cytosol | - | k141_24_50 or k141_47_35 | -